One subsystem of P3_C11 (Mvgnu/glyclact), a genome-scale metabolic model of an organism or community that the file does not name: 3 reactions and 2 genes.
The model file names no subsystems; reactions are grouped by the subsystem or pathway that their identifiers have in BiGG, VMH, KEGG or MetaCyc, so a group may be only a fragment of its pathway.

1. Dihydroneopterin aldolase
   Dihydroneopterin => 2 Amino 4 hydroxy 6 hydroxymethyl 7 8 dihydropteridine + Glycolaldehyde  (cytosol)
   Genes: FEBAMMCA_00442

2. Dihydropteroate synthase
   2 Amino 4 hydroxy 6 hydroxymethyl 7 8 dihydropteridine + 4-Aminobenzoate => Dihydropteroate + H2O  (cytosol)
   Genes: FEBAMMCA_00443

3. 5,6,7,8-Tetrahydrofolate:NAD+ oxidoreductase, EC 1.5.1.3
   Folate + 2 H+ + 2 NADH => 2 NAD+ + 5,6,7,8-Tetrahydrofolate  (cytosol)

Genes: FEBAMMCA_00442, FEBAMMCA_00443

Subsystem: Folate biosynthesis